1249654.3 (emmamglass/PATHGENN): Folate biosynthesis
Organism: Ehrlichia chaffeensis str. Osceola
10 reactions and 6 genes.
The model file names no subsystems; reactions are grouped by the subsystem or pathway that their identifiers have in BiGG, VMH, KEGG or MetaCyc, so a group may be only a fragment of its pathway.
Identifiers like cis:CINS_0951 are KEGG genes, often of other species, which seem to stand in for this genome's matching genes.

reaction | equation | compartment | EC | gene rule | PMID
rxn20499_c: Aminodeoxychorismate Synthase | Chorismate + L-Glutamine ⇌ ADC + L-Glutamate | cytosol | 2.6.1.85 | cis:CINS_0951 | -
rxn19488_c: 7,8-dihydrofolate synthetase | ATP + L-Glutamate + Dihydropteroate → Dihydrofolate + ADP + Phosphate + H+ | cytosol | 6.3.2.12, 6.3.2.17 | ech:ECH_0702 | -
rxn30368_c: Dihydroneopterin Aldolase | Dihydroneopterin ⇌ Glycolaldehyde + 6-hydroxymethyl dihydropterin | cytosol | 4.1.2.25 | ech:ECH_0642 | -
rxn30369_c: 2-Amino-4-hydroxy-6-hydroxymethyl-7,8-dihydropteridine:4- | 6-hydroxymethyl dihydropterin + ABEE ⇌ H2O + Dihydropteroate | cytosol | 2.5.1.15 | ech:ECH_0381 | -
rxn30396_c: 2-amino-4-hydroxy-6-hydroxymethyldihydropteridine diphosphokinase | ATP + 6-hydroxymethyl dihydropterin ⇌ AMP + 2 H+ + 2-Amino-4-hydroxy-6-hydroxymethyl-7-8-dihydropteridinediphosphate | cytosol | 2.7.6.3 | ech:ECH_0350 | -
rxn30380_c: (2-amino-4-hydroxy-7,8-dihydropteridin-6-yl)methyl-diphosphate:4-aminobenzoate 2-amino-4-hydroxydihydropteridine-6-methenyltransferase | ABEE + 2-Amino-4-hydroxy-6-hydroxymethyl-7-8-dihydropteridinediphosphate → Dihydropteroate + PPi | cytosol | 2.5.1.15 | ech:ECH_0381 | -
rxn00302_c: Gtp 8,9-Hydrolase | H2O + GTP → Formamidopyrimidine nucleoside triphosphate + H+ | cytosol | 3.5.4.16 | ech:ECH_0651 | -
rxn03419_c: Formamidopyrimidine Nucleoside Triphosphate Amidohydrolase | H2O + Formamidopyrimidine nucleoside triphosphate ⇌ 2,5-Diaminopyrimidine nucleoside triphosphate + Formate + H+ | cytosol | 3.5.4.16 | ech:ECH_0651 | -
rxn03421_c: 2,5-Diaminopyrimidine Nucleoside Triphosphate Mutase | 2,5-Diaminopyrimidine nucleoside triphosphate ⇌ 2,5-Diamino-6-(5'-triphosphoryl-3',4'-trihydroxy-2'-oxopentyl)- amino-4-oxopyrimidine | cytosol | 3.5.4.16 | ech:ECH_0651 | -
rxn03174_c: 2-Amino-4-Hydroxy-6-(Erythro-1,2,3-Trihydroxypropyl) Dihydropteridine Triphosphate Hydrolase | 2,5-Diamino-6-(5'-triphosphoryl-3',4'-trihydroxy-2'-oxopentyl)- amino-4-oxopyrimidine → 7,8-Dihydroneopterin 3'-triphosphate + H2O | cytosol | 3.5.4.16 | ech:ECH_0651 | -